One subsystem of Generated by homology with MetaCyc database (JunGeng/Microbiota-D3), a genome-scale metabolic model of Streptococcus anginosus C238: 3 reactions and 3 genes.

- 5-amino-6-(5-phospho-D-ribitylamino)uracil + H2O => 5-amino-6-(D-ribitylamino)uracil + phosphate in the system. 5-amino-6-(5-phospho-D-ribitylamino)uracil phosphatase (EC 3.1.3.104), encoded by WP_003035015.1 or WP_003038886.1.
- ATP + riboflavin => ADP + FMN + H+ in the system. riboflavin kinase (EC 2.7.1.26), encoded by WP_025271842.1.
- ATP + FMN + H+ => FAD + diphosphate in the system. FAD synthetase;FMN adenylyltransferase (EC 2.7.7.2), encoded by WP_025271842.1.

Subsystem: flavin biosynthesis I (bacteria and plants)